Cardiolipin Biosynthesis CL(i-13:0/i-13:0/a-25:0/i-19:0) (SMP0057309, PW058230)

Organism: Homo sapiens
Category: Disease

Description:
Cardiolipin (CL) is an important component of the inner mitochondrial membrane where it constitutes about 20% of the total lipid composition. It is essential for the optimal function of numerous enzymes that are involved in mitochondrial energy metabolism. (Wikipedia) Cardiolipin biosynthesis occurs mainly in the mitochondria, but there also exists an alternative synthesis route for CDP-diacylglycerol that takes place in the endoplasmic reticulum. This second route may supplement this pathway. All membrane-localized enzymes are coloured dark green in the image. First, dihydroxyacetone phosphate (or glycerone phosphate) from glycolysis is used by the cytosolic enzyme glycerol-3-phosphate dehydrogenase [NAD(+)] to synthesize sn-glycerol 3-phosphate. Second, the mitochondrial outer membrane enzyme glycerol-3-phosphate acyltransferase esterifies an acyl-group to the sn-1 position of sn-glycerol 3-phosphate to form 1-acyl-sn-glycerol 3-phosphate (lysophosphatidic acid or LPA). Third, the enzyme 1-acyl-sn-glycerol-3-phosphate acyltransferase converts LPA into phosphatidic acid (PA or 1,2-diacyl-sn-glycerol 3-phosphate) by esterifying an acyl-group to the sn-2 position of the glycerol backbone. PA is then transferred to the inner mitochondrial membrane to continue cardiolipin synthesis. Fourth, magnesium-dependent phosphatidate cytidylyltransferase catalyzes the conversion of PA into CDP-diacylglycerol. Fifth, CDP-diacylglycerol--glycerol-3-phosphate 3-phosphatidyltransferase synthesizes phosphatidylglycerophosphate (PGP). Sixth, phosphatidylglycerophosphatase and protein-tyrosine phosphatase dephosphorylates PGP to form phosphatidylglycerol (PG). Last, cardiolipin synthase catalyzes the synthesis of cardiolipin by transferring a phosphatidyl group from a second CDP-diacylglycerol to PG. It requires a divalent metal cation cofactor. Newly synthesized cardiolipins undergo remodeling, a process carried out by the enzyme tafazzin. A mutated tafazzin gene disrupts this post-synthetic remodeling and causes Barth syndrome (BTHS), an X-linked human disease (PMID: 16973164). BTHS patients seem to lack acyl specificity and consequently, many potential cardiolipin species can exist (PMID: 16226238).

Reactions:
1. NADH + Dihydroxyacetone phosphate + Hydrogen Ion => NAD + Glycerol 3-phosphate; catalyst: Glycerol-3-phosphate dehydrogenase [NAD(+)], cytoplasmic (GPD1)
2. Isotridecanoyl-CoA + Glycerol 3-phosphate => Coenzyme A + LPA(i-13:0/0:0); catalyst: Glycerol-3-phosphate acyltransferase 1, mitochondrial (GPAM)
3. LPA(i-13:0/0:0) + Isotridecanoyl-CoA => Coenzyme A + PA(i-13:0/i-13:0); catalyst: 1-acyl-sn-glycerol-3-phosphate acyltransferase epsilon (AGPAT5)
4. Cytidine triphosphate + PA(i-13:0/i-13:0) => CDP-DG(i-13:0/i-13:0) + Pyrophosphate; catalyst: Phosphatidate cytidylyltransferase 2 (CDS2); EC 2.7.7.41
5. CDP-DG(i-13:0/i-13:0) + Glycerol 3-phosphate => Cytidine monophosphate + PGP(i-13:0/i-13:0); catalyst: CDP-diacylglycerol--glycerol-3-phosphate 3-phosphatidyltransferase, mitochondrial (PGS1); EC 2.7.8.5
6. Water + PGP(i-13:0/i-13:0) => Phosphate + PG(i-13:0/i-13:0); catalyst: Phosphatidylglycerophosphatase and protein-tyrosine phosphatase 1 (PTPMT1)
7. CDP-DG(a-25:0/i-19:0) + PG(i-13:0/i-13:0) => Cytidine monophosphate + CL(i-13:0/i-13:0/a-25:0/i-19:0); catalyst: Cardiolipin synthase (CRLS1)

Linked pathways:
Glycolysis via Dihydroxyacetone phosphate

Proteins:
Phosphatidate cytidylyltransferase 2 (CDS2, O95674); Cardiolipin synthase (CRLS1, Q9UJA2); CDP-diacylglycerol--glycerol-3-phosphate 3-phosphatidyltransferase, mitochondrial (PGS1, Q32NB8); Glycerol-3-phosphate acyltransferase 1, mitochondrial (GPAM, Q9HCL2); Glycerol-3-phosphate dehydrogenase [NAD(+)], cytoplasmic (GPD1, P21695); Phosphatidylglycerophosphatase and protein-tyrosine phosphatase 1 (PTPMT1, Q8WUK0); 1-acyl-sn-glycerol-3-phosphate acyltransferase epsilon (AGPAT5, Q9NUQ2)

Metabolites:
CDP-DG(a-25:0/i-19:0); CDP-DG(i-13:0/i-13:0); CL(i-13:0/i-13:0/a-25:0/i-19:0); Coenzyme A; Cytidine monophosphate; Cytidine triphosphate; Dihydroxyacetone phosphate; Glycerol 3-phosphate; Hydrogen Ion; Isotridecanoyl-CoA; LPA(i-13:0/0:0); NAD; NADH; PA(i-13:0/i-13:0); PG(i-13:0/i-13:0); PGP(i-13:0/i-13:0); Phosphate; Pyrophosphate; Water

References:
PMID 16678169, PMID 21173190, PMID 22409430, PMID 18238778, PMID 16460752, PMID 24549054, PMID 7772607, PMID 14702039, PMID 17974005